Nucleotide interconversion in Staphylococcus aureus subsp aureus USA300
Subsystem of AGORA2 Staphylococcus aureus subsp aureus USA300, a genome-scale metabolic model of Staphylococcus aureus subsp aureus USA300, version 2.01. It holds 67 reactions and 30 genes.

1. 2,3-Cyclic UMP 3-nucleotidohydrolase, EC 3.1.4.16
   2,3-cyclic UMP(1-) + Water → 3-UMP(2-) + proton  (cytosol)
   Genes: NRS_RS05180 or NRS_RS00850
   MetaNetX MNXR34

2. 2,3-Cyclic CMP 3-nucleotidohydrolase, EC 3.1.4.16
   2,3-Cyclic CMP + Water → 3-cmp + proton  (cytosol)
   Genes: NRS_RS00850 or NRS_RS05180
   MetaNetX MNXR35

3. 2,3-Cyclic AMP 3-nucleotidohydrolase, EC 3.1.4.16
   2,3-Cyclic AMP + Water → 3-AMP(2-) + proton  (cytosol)
   Genes: NRS_RS05180 or NRS_RS00850
   MetaNetX MNXR36

4. 2,3-Cyclic GMP 3-nucleotidohydrolase, EC 3.1.4.16
   2,3-Cyclic GMP + Water → 3-GMP + proton  (cytosol)
   Genes: NRS_RS00850 or NRS_RS05180
   MetaNetX MNXR37

5. Adenylate Kinase, EC 2.7.4.3
   AMP + ATP ⇌ 2 ADP  (cytosol)
   Genes: 367830.3.1423_17.peg
   Rhea 12976; KEGG R00127; MetaNetX MNXR95450

6. adenylate kinase (Inorganic triphosphate), EC 2.7.4.3
   AMP + triphosphate(5-) ⇌ ADP + Diphosphate  (cytosol)
   Genes: NRS_RS12375
   MetaNetX MNXR480

7. Adentylate Kinase (GTP), EC 2.7.4.10, 2.7.4.4
   AMP + GTP ⇌ ADP + GDP  (cytosol)
   Genes: 367830.3.1423_17.peg
   MetaNetX MNXR95452

8. Adenylate Cyclase, EC 4.6.1.1
   ATP → 3,5-cyclic AMP(1-) + Diphosphate  (cytosol)
   Genes: NRS_RS05080 or NRS_RS05080
   Rhea 15392; KEGG R00089; MetaNetX MNXR95444

9. ADPribose Diphosphatase, EC 3.6.1.13
   ADPribose + Water → AMP + 2 proton + alpha-D-Ribose 5-phosphate  (cytosol)
   Genes: NRS_RS08155
   MetaNetX MNXR95480

10. 3, 5-Bisphosphate Nucleotidase, EC 3.1.3.7, 3.1.3.97
   Water + adenosine 3,5-bismonophosphate(4-) → AMP + hydrogenphosphate  (cytosol)
   Rhea 10043; KEGG R00188; MetaNetX MNXR96321

11. ATPcytidine 5-Phosphotransferase, EC 2.7.1.213, 2.7.1.48
   ATP + Cytidine → ADP + CMP + proton  (cytosol)
   Genes: NRS_RS08790
   Rhea 24677; KEGG R00513; MetaNetX MNXR97041

12. cytidine kinase (GTP), EC 2.7.1.213, 2.7.1.48
   Cytidine + GTP → CMP + GDP + proton  (cytosol)
   Genes: NRS_RS08790
   Rhea 28165; KEGG R00517; MetaNetX MNXR97042

13. Cytidylate Kinase (CMP), EC 2.7.4.14, 2.7.4.25
   ATP + CMP ⇌ ADP + CDP  (cytosol)
   Genes: NRS_RS07700
   Rhea 11603; KEGG R00512; MetaNetX MNXR97047

14. adenylate kinase (CTP)
   AMP + CTP ⇌ ADP + CDP  (cytosol)
   Genes: 367830.3.1423_17.peg

15. Nucleoside-Diphosphate Kinase (ATP:CDP), EC 2.7.4.6
   ATP + CDP ⇌ ADP + CTP  (cytosol)
   Genes: NRS_RS07640
   Rhea 25240; KEGG R00570; MetaNetX MNXR101936

16. ribonucleoside-triphosphate reductase (CTP), EC 1.17.4.2
   CTP + Reduced thioredoxin → dCTP + Water + Oxidized thioredoxin  (cytosol)
   Genes: NRS_RS14550
   KEGG R02022; MetaNetX MNXR104076

17. adenylate kinase (dCTP)
   AMP + dCTP ⇌ ADP + dCDP  (cytosol)
   Genes: 367830.3.1423_17.peg

18. Cytidylate Kinase (dCMP), EC 2.7.4.13, 2.7.4.14, 2.7.4.25
   ATP + dCMP ⇌ ADP + dCDP  (cytosol)
   Genes: NRS_RS07700
   Rhea 25097; KEGG R01665; MetaNetX MNXR97053

19. Nucleoside-Diphosphate Kinase (ATP:dCDP), EC 2.7.4.6
   ATP + dCDP ⇌ ADP + dCTP  (cytosol)
   Genes: NRS_RS07640
   Rhea 27681; KEGG R02326; MetaNetX MNXR101939

20. Ribonucleoside-Diphosphate Reductase (CDP), EC 1.17.4.1
   CDP + Reduced thioredoxin → dCDP + Water + Oxidized thioredoxin  (cytosol)
   Genes: NRS_RS04015 and NRS_RS04025 and NRS_RS04020
   KEGG R02024; MetaNetX MNXR104064

21. Deoxyuridine Kinase (ATP:Deoxyuridine), EC 2.7.1.145, 2.7.1.21
   ATP + Deoxyuridine → ADP + dUMP + proton  (cytosol)
   Genes: NRS_RS11755
   Rhea 28209; KEGG R02099; MetaNetX MNXR97817

22. Thymidylate Synthase, EC 2.1.1.45
   dUMP + 5,10-Methylenetetrahydrofolate → 7,8-Dihydrofolate + dTMP  (cytosol)
   Genes: 367830.3.1542_20.peg
   KEGG R02101; MetaNetX MNXR104889

23. DTMP Kinase, EC 2.7.4.12, 2.7.4.13, 2.7.4.9
   ATP + dTMP → ADP + dTDP  (cytosol)
   Genes: NRS_RS02600
   Rhea 13520; KEGG R02094; MetaNetX MNXR97804

24. adenylate kinase (dTTP)
   AMP + dTTP ⇌ ADP + dTDP  (cytosol)
   Genes: 367830.3.1423_17.peg

25. Nucleoside-Diphosphate Kinase (ATP:dTDP), EC 2.7.4.6
   ATP + dTDP ⇌ ADP + dTTP  (cytosol)
   Genes: NRS_RS07640
   Rhea 27685; KEGG R02093; MetaNetX MNXR101937

26. Deoxyuridine Phosphorylase, EC 2.4.2.1, 2.4.2.2, 2.4.2.3, 2.4.2.4
   Deoxyuridine + hydrogenphosphate ⇌ 2-Deoxy-D-ribose 1-phosphate + uracil  (cytosol)
   Genes: (NRS_RS00805 or NRS_RS11860) or NRS_RS11845
   Rhea 22827; KEGG R02484; MetaNetX MNXR97818

27. Inosine hydrolase, EC 3.2.2.8
   Water + Inosine → Hypoxanthine + D-ribose  (cytosol)
   Genes: NRS_RS01345
   MetaNetX MNXR69281

28. Nucleoside-Diphosphate Kinase (ATP:GDP), EC 2.7.4.6
   ATP + GDP ⇌ ADP + GTP  (cytosol)
   Genes: NRS_RS07640
   Rhea 27689; KEGG R00330; MetaNetX MNXR96119

29. Nucleoside-Diphosphate Kinase (ATP:UDP), EC 2.7.4.6
   ATP + UDP ⇌ ADP + UTP  (cytosol)
   Genes: 367830.3.1732_16.peg
   Rhea 25101; KEGG R00156; MetaNetX MNXR101935

30. CTP Synthase (NH3), EC 6.3.4.2
   ATP + Ammonium + UTP → ADP + CTP + 2 proton + hydrogenphosphate  (cytosol)
   Genes: NRS_RS11800
   Rhea 16600; KEGG R00571; MetaNetX MNXR96944

31. UTPcytidine 5-phosphotransferase, EC 2.7.1.48
   Cytidine + UTP → CMP + proton + UDP  (cytosol)
   Genes: NRS_RS08790
   MetaNetX MNXR73672

32. ribonucleoside-triphosphate reductase (UTP), EC 1.17.4.2
   Reduced thioredoxin + UTP → dUTP + Water + Oxidized thioredoxin  (cytosol)
   Genes: NRS_RS14550
   KEGG R02023; MetaNetX MNXR104079

33. adenylate kinase (dUTP)
   AMP + dUTP ⇌ ADP + dUDP  (cytosol)
   Genes: 367830.3.1423_17.peg

34. Nucleoside-Diphosphate Kinase (ATP:dUDP), EC 2.7.4.6
   ATP + dUDP ⇌ ADP + dUTP  (cytosol)
   Genes: NRS_RS07640
   Rhea 28585; KEGG R02331; MetaNetX MNXR101938

35. Uridine triphosphate:AMP phosphotransferase, EC 2.7.4.10
   AMP + UTP ⇌ ADP + UDP  (cytosol)
   Genes: 367830.3.1423_17.peg
   MetaNetX MNXR73615

36. 5-Nucleotidase (AMP), EC 3.1.3.5
   AMP + Water → Adenosine + hydrogenphosphate  (cytosol)
   Genes: NRS_RS00170
   Rhea 29378; KEGG R00183; MetaNetX MNXR102037

37. Purine-Nucleoside Phosphorylase (Adenosine), EC 2.4.2.1
   Adenosine + hydrogenphosphate ⇌ Adenine + alpha-D-Ribose 1-phosphate  (cytosol)
   Genes: NRS_RS11860 or NRS_RS00805
   Rhea 27645; KEGG R01561; MetaNetX MNXR103343

38. Purine-Nucleoside Phosphorylase (Xanthosine), EC 2.4.2.-, 2.4.2.1
   hydrogenphosphate + xanthosine ⇌ alpha-D-Ribose 1-phosphate + Xanthine  (cytosol)
   Genes: NRS_RS00805 or NRS_RS11860
   Rhea 27641; KEGG R02297; MetaNetX MNXR103349

39. Ribonucleoside-Diphosphate Reductase (ADP), EC 1.17.4.1
   ADP + Reduced thioredoxin → dADP + Water + Oxidized thioredoxin  (cytosol)
   Genes: NRS_RS04015 and NRS_RS04025 and NRS_RS04020
   KEGG R02017; MetaNetX MNXR104060

40. adenylate kinase (dATP)
   AMP + dATP ⇌ ADP + dADP  (cytosol)
   Genes: 367830.3.1423_17.peg

41. guanylate kinase (GMPdATP), EC 2.7.4.8
   dATP + GMP ⇌ dADP + GDP  (cytosol)
   Genes: NRS_RS06200
   MetaNetX MNXR69139

42. Nucleoside-Diphosphate Kinase (ATP:dADP), EC 2.7.4.6
   ATP + dADP ⇌ ADP + dATP  (cytosol)
   Genes: NRS_RS07640
   Rhea 27677; KEGG R01137; MetaNetX MNXR101940

43. ATP:AMP Phosphotransferase Ec:2.7.4.11
   ATP + dAMP(2-) ⇌ ADP + dADP  (cytosol)
   Genes: NRS_RS12375
   MetaNetX MNXR68634

44. Ribonucleoside-Diphosphate Reductase (GDP), EC 1.17.4.1
   GDP + Reduced thioredoxin → dGDP + Water + Oxidized thioredoxin  (cytosol)
   Genes: NRS_RS04015 and NRS_RS04020 and NRS_RS04025
   KEGG R02019; MetaNetX MNXR104062

45. adenylate kinase (dGTP)
   AMP + dGTP ⇌ ADP + dGDP  (cytosol)
   Genes: 367830.3.1423_17.peg

46. Deoxyguanylate Kinase (dGMP:ATP), EC 2.7.4.12, 2.7.4.13, 2.7.4.8
   ATP + dGMP ⇌ ADP + dGDP  (cytosol)
   Genes: NRS_RS06200
   Rhea 12700; KEGG R02090; MetaNetX MNXR97320

47. Nucleoside-Diphosphate Kinase (ATP:dGDP), EC 2.7.4.6
   ATP + dGDP ⇌ ADP + dGTP  (cytosol)
   Genes: NRS_RS07640
   Rhea 27693; KEGG R01857; MetaNetX MNXR96118

48. Ribonucleoside-Diphosphate Reductase (UDP), EC 1.17.4.1
   Reduced thioredoxin + UDP → dUDP + Water + Oxidized thioredoxin  (cytosol)
   Genes: NRS_RS04025 and NRS_RS04020 and NRS_RS04015
   KEGG R02018; MetaNetX MNXR104066

49. ribonucleoside-triphosphate reductase (ATP), EC 1.17.4.2
   ATP + Reduced thioredoxin → dATP + Water + Oxidized thioredoxin  (cytosol)
   Genes: NRS_RS14550
   KEGG R02014; MetaNetX MNXR104070

50. ribonucleoside-triphosphate reductase (GTP), EC 1.17.4.2
   GTP + Reduced thioredoxin → dGTP + Water + Oxidized thioredoxin  (cytosol)
   Genes: NRS_RS14550
   KEGG R02020; MetaNetX MNXR104073

51. Thymidine Kinase (ATP:Thymidine), EC 2.7.1.145, 2.7.1.21
   ATP + Thymidine → ADP + dTMP + proton  (cytosol)
   Genes: NRS_RS11755
   KEGG R01567; MetaNetX MNXR104885

52. uridylate kinase (UMP), EC 2.7.4.22
   ATP + UMP → ADP + UDP  (cytosol)

53. Adenylosuccinate Synthase, EC 6.3.4.4
   L-aspartate + GTP + IMP → N6-(1,2-Dicarboxyethyl)-AMP + GDP + 2 proton + hydrogenphosphate  (cytosol)
   Genes: 367830.3.232.peg
   Rhea 15756; KEGG R01135; MetaNetX MNXR95495

54. ITPcytidine 5-phosphotransferase, EC 2.7.4.14
   Cytidine + ITP(3-) → CMP + proton + IDP(3-)  (cytosol)
   Genes: NRS_RS07700
   MetaNetX MNXR73711

55. Nucleoside-Diphosphate Kinase (ATP:IDP), EC 2.7.4.6
   ATP + IDP(3-) ⇌ ADP + ITP(3-)  (cytosol)
   Genes: NRS_RS07640
   Rhea 30350; KEGG R00722; MetaNetX MNXR101941

56. Deoxyadenosine Kinase, EC 2.7.1.145, 2.7.1.74, 2.7.1.76
   ATP + 2-deoxyadenosine → ADP + dAMP(2-) + proton  (cytosol)
   Genes: (NRS_RS03035 or NRS_RS03040) and (NRS_RS03040 or NRS_RS03035)
   Rhea 23455; KEGG R02089; MetaNetX MNXR97079

57. 5-Nucleotidase (dAMP), EC 3.1.3.5, 3.1.3.89
   dAMP(2-) + Water → 2-deoxyadenosine + hydrogenphosphate  (cytosol)
   Genes: NRS_RS00170
   Rhea 29374; KEGG R02088; MetaNetX MNXR102036

58. Guanylate Kinase (GMP:ATP), EC 2.7.4.8
   ATP + GMP ⇌ ADP + GDP  (cytosol)
   Genes: NRS_RS06200
   Rhea 20783; KEGG R00332; MetaNetX MNXR100144

59. GMP Reductase, EC 1.7.1.7
   GMP + 2 proton + Nicotinamide adenine dinucleotide phosphate - reduced → IMP + Nicotinamide adenine dinucleotide phosphate + Ammonium  (cytosol)
   Genes: 367830.3.1145.peg
   Rhea 17188; KEGG R01134; MetaNetX MNXR100382

60. IMP Dehydrogenase, EC 1.1.1.205
   Water + IMP + Nicotinamide adenine dinucleotide → proton + Nicotinamide adenine dinucleotide - reduced + Xanthosine 5-phosphate  (cytosol)
   Genes: 367830.3.2242_19.peg
   Rhea 11711; KEGG R01130; MetaNetX MNXR100830

61. GMP Synthase, EC 6.3.5.2
   ATP + L-glutamine + Water + Xanthosine 5-phosphate → AMP + L-glutamate + GMP + 2 proton + Diphosphate  (cytosol)
   Genes: 367830.3.2241_17.peg
   Rhea 11683; KEGG R01231; MetaNetX MNXR100384

62. 5-Nucleotidase (GMP), EC 3.1.3.5
   GMP + Water → Guanosine + hydrogenphosphate  (cytosol)
   Genes: NRS_RS00170
   Rhea 27717; KEGG R01227; MetaNetX MNXR100381

63. Guanosine ribohydrolase, EC 3.2.2.1
   Guanosine + Water → Guanine + D-ribose  (cytosol)
   Genes: NRS_RS01345
   MetaNetX MNXR69180

64. 5-Nucleotidase (XMP), EC 3.1.3.5
   Water + Xanthosine 5-phosphate → hydrogenphosphate + xanthosine  (cytosol)
   Genes: NRS_RS00170
   Rhea 28533; KEGG R02719; MetaNetX MNXR102029

65. Xanthosine hydrolase, EC 3.2.2.8
   Water + xanthosine → D-ribose + Xanthine  (cytosol)
   Genes: NRS_RS01345
   MetaNetX MNXR70077

66. 5-Nucleotidase (dGMP), EC 3.1.3.5, 3.1.3.89
   dGMP + Water → Deoxyguanosine + hydrogenphosphate  (cytosol)
   Genes: NRS_RS00170
   Rhea 29382; KEGG R01968; MetaNetX MNXR102038

67. ATP:Deoxyguanosine 5-Phosphotransferase, EC 2.7.1.113
   ATP + Deoxyguanosine → ADP + dGMP + proton  (cytosol)
   Genes: (NRS_RS03040 or NRS_RS03035) and (NRS_RS03035 or NRS_RS03040)
   MetaNetX MNXR1527

Genes: NRS_RS05180, NRS_RS00850, 367830.3.1423_17.peg, NRS_RS12375, NRS_RS05080, NRS_RS08155, 367830.3.232.peg, NRS_RS11800, NRS_RS08790, NRS_RS07700, NRS_RS03035, NRS_RS03040, NRS_RS06200, NRS_RS02600, NRS_RS11755, NRS_RS00805, NRS_RS11860, NRS_RS11845, 367830.3.1145.peg, 367830.3.2241_17.peg, NRS_RS01345, 367830.3.2242_19.peg, NRS_RS07640, 367830.3.1732_16.peg, NRS_RS00170, NRS_RS04015, NRS_RS04025, NRS_RS04020, NRS_RS14550, 367830.3.1542_20.peg